iCHO1766 (KontoravdiLab/Bilevel-strain-design): TYROSINE METABOLISM
Organism: an organism or community that the file does not name
106 reactions and 50 genes.

1. fumarylpyruvate hydrolase, EC 3.7.1.20, 3.7.1.5
   H2O + 3-Fumarylpyruvate => H+ + pyruvate + Fumarate  (cytosol)
   Genes: 100766004

2. RE1919
   dopaminium(1+) + pyruvate <=> H2O + salsolinol 1-carboxylate  (cytosol)

3. RE1920
   S-Adenosyl-L-methionine + salsolinol 1-carboxylate => H+ + S-Adenosyl-L-homocysteine + salsoline-1-carboxylate  (cytosol)

4. RE1921
   salsolinol 1-carboxylate <=> 2 H+ + CO2 + 1,2-dehydrosalsolinol  (cytosol)

5. RE0919
   UDP-alpha-D-glucuronate(3-) + 3',5'-diiodo-L-thyronine => H+ + UDP + 3',5'-diiodo-L-thyronine-beta-D-glucuronoside  (endoplasmic reticulum)
   Genes: (100750340) or (100755423) or (100751325) or (100763430) or (103163585) or (100751798)

6. RE0920
   UDP-alpha-D-glucuronate(3-) + L-thyroxine => H+ + UDP + 3,5,3',5'-tetraiodo-L-thyronine-beta-D-glucuronoside  (endoplasmic reticulum)
   Genes: (100755423) or (100751325) or (100763430) or (100750340) or (103163585) or (100751798)

7. RE0921
   UDP-alpha-D-glucuronate(3-) + 3,3',5' - triiodothyronine => H+ + UDP + 3,3',5'-triiodo-L-thyronine-beta-D-glucuronoside  (endoplasmic reticulum)
   Genes: (100755423) or (100751325) or (100763430) or (100750340) or (103163585) or (100751798)

8. RE0922
   UDP-alpha-D-glucuronate(3-) + 3,3',5-triiodo-L-thyronine => H+ + UDP + 3,5,3'-triiodo-L-thyronine-beta-D-glucuronoside  (endoplasmic reticulum)
   Genes: (100755423) or (100751325) or (100763430) or (100750340) or (103163585) or (100751798)

9. RE0923
   UDP-alpha-D-glucuronate(3-) + 3,3'-diiodo-L-thyronine => H+ + UDP + 3,3'-diiodo-L-thyronine-beta-D-glucuronoside  (endoplasmic reticulum)
   Genes: (100755423) or (100751325) or (100763430) or (100750340) or (103163585) or (100751798)

10. RE0924
   UDP-alpha-D-glucuronate(3-) + 3,5,3',5'-tetraiodothyroacetate => H+ + UDP + 3,5,3',5'-tetraiodothyroacetate-beta-D-glucuronoside  (endoplasmic reticulum)
   Genes: (100755423) or (100751325) or (100763430) or (100750340) or (103163585) or (100751798)

11. RE0925
   UDP-alpha-D-glucuronate(3-) + 3,3',5'-triiodothyroacetate => H+ + UDP + 3,3',5'-triiodothyroacetate-beta-D-glucuronoside  (endoplasmic reticulum)
   Genes: (100755423) or (100751325) or (100763430) or (100750340) or (103163585) or (100751798)

12. RE0927
   UDP-alpha-D-glucuronate(3-) + 3,5,3'-triiodothyroacetate => H+ + UDP + 3,5,3'-triiodothyroacetate-beta-D-glucuronoside  (endoplasmic reticulum)
   Genes: (100755423) or (100751325) or (100763430) or (100750340) or (103163585) or (100751798)

13. RE0928
   UDP-alpha-D-glucuronate(3-) + 3',5'-diiodothyroacetate => H+ + UDP + 3',5'-diiodothyroacetate-beta-D-glucuronoside  (endoplasmic reticulum)
   Genes: (100755423) or (100751325) or (100763430) or (100750340) or (103163585) or (100751798)

14. RE1916
   Reduced glutathione + L-dopaquinone <=> 5-S-glutathionyl-L-DOPA  (peroxisome)

15. RE2522
   Reduced glutathione + adrenochrome <=> 5-S-glutathionyl-adrenochrome hydroquinone  (peroxisome)

16. RE2523
   Reduced glutathione + noradrenochrome <=> 5-S-glutathionyl-noradrenochrome hydroquinone  (peroxisome)

17. RE2524
   Reduced glutathione + L-dopachromate <=> 5-S-glutathionyl-dopachrome hydroquinone  (peroxisome)

18. RE2525
   Reduced glutathione + dopaminochrome <=> 5-S-glutathionyl-aminochrome reduced  (peroxisome)

19. RE3095
   dopaminium(1+) + Hydrogen peroxide <=> 2 H2O + dopamine o-quinone  (lysosome)

20. RE3233
   Hordenine + O2 => H2O + N,N-dimethyldopaminequinone  (Golgi apparatus)
   Genes: 100752294

21. RE3233
   O2 + Hordenine => H2O + N,N-dimethyldopaminequinone  (lysosome)
   Genes: 100752294

22. Tyrosine:dopa oxidase, EC 1.14.18.1
   O2 + 2 L-tyrosine => 2 L-dopa  (cytosol)
   Genes: 100752294

23. Tyrosine:dopa oxidase (dopaquinone producing 2), EC 1.14.18.1
   O2 + 2 L-dopa => 2 H2O + 2 L-dopaquinone  (cytosol)
   Genes: 100752294

24. RE1916
   Reduced glutathione + L-dopaquinone <=> 5-S-glutathionyl-L-DOPA  (cytosol)
   Genes: 100750644

25. Dopaquinone isomerase 1
   L-dopaquinone <=> H+ + 2-Carboxy-2,3-dihydro-5,6-dihydroxyindole  (cytosol)

26. L-dopachrome isomerase 1
   O2 + 2 2-Carboxy-2,3-dihydro-5,6-dihydroxyindole => 2 H2O + 2 L-dopachromate  (cytosol)

27. RE2524
   Reduced glutathione + L-dopachromate <=> 5-S-glutathionyl-dopachrome hydroquinone  (cytosol)
   Genes: 100750644

28. Dopachrome tautomerase, EC 5.3.3.12
   L-dopachromate <=> 5,6-dihydroxyindole-2-carboxylate  (cytosol)
   Genes: 100764118

29. Tyrosinase 2
   O2 + 2 5,6-dihydroxyindole-2-carboxylate => 2 H2O + 2 5,6-Indolequinone-2-carboxylic acid  (cytosol)
   Genes: 100774614

30. RE3201
   O2 + 5,6-dihydroxyindole-2-carboxylate => Hydrogen peroxide + 5,6-indolequinone-2-carboxylate  (cytosol)

31. RE1653
   NADPH(-4) + 2 L-dopachromate <=> H+ + NADP(-3) + 2 dopachrome o-semiquinone  (cytosol)

32. 3,4-Dihydroxyphenylacetaldehyde:NADP+ oxidoreductase
   NADP(-3) + H2O + 3,4-Dihydroxyphenylacetaldehyde <=> 2 H+ + NADPH(-4) + (3,4-dihydroxyphenyl)acetate  (cytosol)
   Genes: (100763332) or (100756470) or (100757371) or (100755596)

33. 3,4-Dihydroxyphenylacetate:amet O-methyltransferase, EC 2.1.1.6
   S-Adenosyl-L-methionine + (3,4-dihydroxyphenyl)acetate => H+ + S-Adenosyl-L-homocysteine + Homovanillate  (cytosol)
   Genes: 100770626

34. 3-Methoxy-4-hydroxyphenylacetaldehyde:NAD+ oxidoreductase, EC 1.2.1.5
   NAD(1-) + H2O + (4-hydroxy-3-methoxyphenyl)acetaldehyde <=> 2 H+ + NADH(2-) + Homovanillate  (cytosol)
   Genes: (100768227) or (100763332) or (100756470) or (100757371) or (100755596)

35. 3,4-Dihydroxyphenylethyleneglycol:NAD+ oxidoreductase, EC 1.1.1.1
   H+ + NADH(2-) + 3,4-Dihydroxymandelaldehyde <=> NAD(1-) + 3,4-Dihydroxyphenylethyleneglycol  (cytosol)
   Genes: (100760081) or (100767633) or (100767929) or (100759594) or (100767061) or (100759210)

36. 3,4-Dihydroxyphenylacetaldehyde:NAD+ oxidoreductase
   NAD(1-) + H2O + 3,4-Dihydroxyphenylacetaldehyde => 2 H+ + NADH(2-) + (3,4-dihydroxyphenyl)acetate  (cytosol)
   Genes: (100768227) or (100763332) or (100756470) or (100757371) or (100755596)

37. formaldehyde dehydrogenase, EC 1.1.1.284, 1.2.1.1
   NAD(1-) + Reduced glutathione + formaldehyde <=> H+ + NADH(2-) + S-formylglutathionate(1-)  (cytosol)
   Genes: 100767929

38. S-Formylglutathione hydralase
   H2O + S-formylglutathionate(1-) => H+ + Formate + Reduced glutathione  (cytosol)
   Genes: 100774799

39. RE2296
   Reduced glutathione + dopamine o-quinone <=> 5-S-glutathionyl-dopamine  (cytosol)
   Genes: 100750644

40. RE2522
   Reduced glutathione + adrenochrome <=> 5-S-glutathionyl-adrenochrome hydroquinone  (cytosol)
   Genes: 100750644

41. RE2523
   Reduced glutathione + noradrenochrome <=> 5-S-glutathionyl-noradrenochrome hydroquinone  (cytosol)
   Genes: 100750644

42. RE2525
   Reduced glutathione + dopaminochrome <=> 5-S-glutathionyl-aminochrome reduced  (cytosol)
   Genes: 100750644

43. RE3198
   H+ + NADH(2-) + L-dopachromate <=> NAD(1-) + 2-Carboxy-2,3-dihydro-5,6-dihydroxyindole  (cytosol)

44. 3,4-Dihydroxymandelaldehyde:NAD+ oxidoreductase, EC 1.2.1.5
   NAD(1-) + H2O + 3,4-Dihydroxymandelaldehyde => 2 H+ + NADH(2-) + 3,4-dihydroxymandelate  (cytosol)
   Genes: (100763332) or (100755596) or (100756470) or (100757371) or (100768227)

45. 3,4-Dihydroxymandelaldehyde:NADP+ oxidoreductase
   NADP(-3) + H2O + 3,4-Dihydroxymandelaldehyde <=> 2 H+ + NADPH(-4) + 3,4-dihydroxymandelate  (cytosol)
   Genes: (100763332) or (100755596) or (100756470) or (100757371)

46. 3-Methoxy-4-hydroxyphenylglycolaldehyde:NADP+ oxidoreductase
   NADP(-3) + H2O + 3-Methoxy-4-hydroxyphenylglycolaldehyde <=> 2 H+ + NADPH(-4) + 3-Methoxy-4-hydroxymandelate  (cytosol)
   Genes: (100763332) or (100755596) or (100756470) or (100757371)

47. 4-Hydroxyphenylacetaldehyde:NADP+ oxidoreductase
   NADP(-3) + H2O + (4-hydroxyphenyl)acetaldehyde <=> 2 H+ + NADPH(-4) + 4-hydroxyphenylacetate  (cytosol)
   Genes: (100768227) or (100763332) or (100756470) or (100757371) or (100755596)

48. RE2049
   4-hydroxyphenylacetate + Nitrite <=> 2 H+ + 4-hydroxy-3-nitrophenylacetate  (cytosol)

49. Hydrogen peroxide synthesis (NADPH dependent), EC 1.6.3.1
   O2 + H+ + NADPH(-4) => Hydrogen peroxide + NADP(-3)  (cytosol)
   Genes: (100764526) or (100774391)

50. RE1651
   H+ + NADPH(-4) + 2 dopaminochrome <=> NADP(-3) + 2 aminochrome o-semiquinone  (cytosol)

51. RE2520
   NADPH(-4) + 2 adrenochrome <=> H+ + NADP(-3) + 2 adrenochrome o-semiquinone  (cytosol)

52. RE2521
   NADPH(-4) + 2 noradrenochrome <=> H+ + NADP(-3) + 2 noradrenochrome o-semiquinone  (cytosol)

53. 3-Methoxy-4-hydroxyphenylglycolaldehyde:NAD+ oxidoreductase, EC 1.2.1.5
   NAD(1-) + H2O + 3-Methoxy-4-hydroxyphenylglycolaldehyde => 2 H+ + NADH(2-) + 3-Methoxy-4-hydroxymandelate  (cytosol)
   Genes: (100768227) or (100763332) or (100756470) or (100757371) or (100755596)

54. 4-Hydroxyphenylacetaldehyde:NAD+ oxidoreductase
   NAD(1-) + H2O + (4-hydroxyphenyl)acetaldehyde => 2 H+ + NADH(2-) + 4-hydroxyphenylacetate  (cytosol)
   Genes: (100768227) or (100763332) or (100756470) or (100757371) or (100755596)

55. 3-Hydroxy-L-tyrosine carboxy-lyase, EC 4.1.1.28
   H+ + L-dopa => CO2 + dopaminium(1+)  (cytosol)
   Genes: 100761742

56. 4-(2-Aminoethyl)-1,2-benzenediol:oxygen oxidoreductase(deaminating)(flavin-containing), EC 1.4.3.21, 1.4.3.4, 1.4.9.2
   O2 + H2O + dopaminium(1+) => Ammonium + Hydrogen peroxide + 3,4-Dihydroxyphenylacetaldehyde  (cytosol)
   Genes: (100762926) or (100771382) or (100762635) or (100759648) or (100760815)

57. RE1927
   dopaminium(1+) + 3,4-Dihydroxyphenylacetaldehyde <=> H2O + (R,S)-Norlaudanosoline  (cytosol)

58. Dopamine:amet O-methyltransferase, EC 2.1.1.6
   dopaminium(1+) + S-Adenosyl-L-methionine => H+ + S-Adenosyl-L-homocysteine + 3-Methoxytyramine  (cytosol)
   Genes: 100770626

59. 3-Methoxytyramine:oxygen oxidoreductase (deaminating), EC 1.4.3.4
   O2 + H2O + 3-Methoxytyramine => Ammonium + Hydrogen peroxide + (4-hydroxy-3-methoxyphenyl)acetaldehyde  (cytosol)
   Genes: (100760815) or (100759648)

60. RE1925
   acetaldehyde + 3-Methoxytyramine <=> H2O + N-methylsalsolinol  (cytosol)

61. RE3095
   Hydrogen peroxide + dopaminium(1+) <=> 2 H2O + dopamine o-quinone  (cytosol)

62. Dopamine Sulfotransferase, EC 2.8.2.1
   3'-Phosphoadenosine 5'-phosphosulfate; (2R,3S,4R,5R)-5-(6-amino-9H-purin-9-yl)-4-hydroxy-2-({[(sulfonatooxy)phosphinato]oxy}methyl)oxolan-3-yl phosphate + dopaminium(1+) => H+ + adenosine 3',5'-bismonophosphate(4-) + dopamine 3-O-sulfate  (cytosol)
   Genes: 100769643

63. dopamine beta-monooxygenase, EC 1.14.17.1
   O2 + L-ascorbate + dopaminium(1+) => H2O + Norepinephrine + dehydroascorbic acid  (cytosol)
   Genes: (100758693) or (100761411)

64. Norepinephrine Sulfotransferase
   3'-Phosphoadenosine 5'-phosphosulfate; (2R,3S,4R,5R)-5-(6-amino-9H-purin-9-yl)-4-hydroxy-2-({[(sulfonatooxy)phosphinato]oxy}methyl)oxolan-3-yl phosphate + Norepinephrine => H+ + adenosine 3',5'-bismonophosphate(4-) + Sulfate derivative of norepinephrine  (cytosol)
   Genes: (100769643) or (100764411) or (100773186)

65. S-Adenosyl-L-methionine:catechol O-methyltransferase, EC 2.1.1.6
   Norepinephrine + S-Adenosyl-L-methionine => H+ + S-Adenosyl-L-homocysteine + L-Normetanephrine  (cytosol)
   Genes: (100770626) or (100762102)

66. monoamine oxidase (L-Normetanephrine), EC 1.4.3.4
   O2 + H2O + L-Normetanephrine => Ammonium + Hydrogen peroxide + 3-Methoxy-4-hydroxyphenylglycolaldehyde  (cytosol)
   Genes: (100760815) or (100759648)

67. 4-[(1R)-2-Amino-1-hydroxyethyl]-1,2-benzenediol:oxygen oxidoreductase(deaminating)(flavin-containing), EC 1.4.3.4
   O2 + H2O + Norepinephrine => Ammonium + Hydrogen peroxide + 3,4-Dihydroxymandelaldehyde  (cytosol)
   Genes: (100760815) or (100759648)

68. noradrenaline N-methyltransferase, EC 2.1.1.28
   Norepinephrine + S-Adenosyl-L-methionine => H+ + S-Adenosyl-L-homocysteine + Adrenaline  (cytosol)
   Genes: 100768410

69. 4-[(1R)-1-Hydroxy-2-(methylamino)ethyl]-1,2-benzenediol:oxygen oxidoreductase(deaminating)(flavin-containing), EC 1.4.3.4
   O2 + H2O + Adrenaline => Hydrogen peroxide + 3,4-Dihydroxymandelaldehyde + methylammonium  (cytosol)
   Genes: (100760815) or (100759648)

70. Methylamine oxidase, EC 1.4.3.21, 1.4.3.6
   O2 + H2O + methylammonium => Ammonium + Hydrogen peroxide + formaldehyde  (cytosol)
   Genes: (100763954) or (100762635) or (100762926) or (100771382)

71. RE2130
   dopaminium(1+) + formaldehyde <=> H2O + 6,7-dihydroxy-1,2,3,4-tetrahydroisoquinoline  (cytosol)

72. RE2131
   formaldehyde + Adrenaline <=> H+ + H2O + N-methyl-4,6,7-trihydroxy-1,2,3,4-tetrahydroisoquinoline  (cytosol)

73. RE2132
   Norepinephrine + formaldehyde <=> H2O + 4,6,7-trihydroxy-1,2,3,4-tetrahydroisoquinoline  (cytosol)

74. S-Adenosyl-L-methionine:catechol O-methyltransferase, EC 2.1.1.6
   S-Adenosyl-L-methionine + Adrenaline => H+ + S-Adenosyl-L-homocysteine + Metanephrine  (cytosol)
   Genes: 100762102

75. RN0013
   Adrenaline => 5 H+ + adrenochrome  (cytosol)

76. RE1918
   dopaminium(1+) + acetaldehyde <=> H2O + (-)-Salsolinol  (cytosol)

77. RE1922
   S-Adenosyl-L-methionine + (-)-Salsolinol => H+ + S-Adenosyl-L-homocysteine + (-)-Salsoline  (cytosol)

78. RE1923
   S-Adenosyl-L-methionine + (-)-Salsolinol => H+ + S-Adenosyl-L-homocysteine + N-methylsalsolinol  (cytosol)

79. RE2384
   S-Adenosyl-L-methionine + (-)-Salsolinol => H+ + S-Adenosyl-L-homocysteine + (R)-1,2-dimethyl-5,6-dihydroxy-tetrahydroisoquinoline  (cytosol)

80. RE2122
   S-Adenosyl-L-methionine + L-dopa => H+ + S-Adenosyl-L-homocysteine + 3-O-methyldopa  (cytosol)

81. L-Tyrosine oxidase, EC 1.4.3.2
   O2 + H2O + L-tyrosine => Ammonium + Hydrogen peroxide + 3-(4-hydroxyphenyl)pyruvate  (cytosol)

82. tyrosine transaminase, EC 2.6.1.1, 2.6.1.5, 2.6.1.57
   2-Oxoglutarate + L-tyrosine <=> L-glutamate(1-) + 3-(4-hydroxyphenyl)pyruvate  (cytosol)
   Genes: (100762297) or (100750547)

83. 4-Hydroxyphenylpyruvate:oxygen oxidoreductase, EC 1.13.11.27
   O2 + 3-(4-hydroxyphenyl)pyruvate => CO2 + homogentisate  (cytosol)
   Genes: 100768220

84. Homogentisate:oxygen 1,2-oxidoreductase (decyclizing), EC 1.13.11.5
   O2 + homogentisate => H+ + 4-maleylacetoacetate  (cytosol)
   Genes: 100762426

85. maleylacetoacetate isomerase
   4-maleylacetoacetate <=> 4-fumarylacetoacetate(2-)  (cytosol)
   Genes: 100764455

86. fumarylacetoacetase, EC 3.7.1.2
   H2O + 4-fumarylacetoacetate(2-) => H+ + acetoacetate + Fumarate  (cytosol)
   Genes: 100757944

87. tyrosine transaminase, mitochondrial
   2-Oxoglutarate + L-tyrosine <=> L-glutamate(1-) + 3-(4-hydroxyphenyl)pyruvate  (mitochondrion)
   Genes: (100754678) or (100762838)

88. tyrosine 3-monooxygenase
   O2 + L-tyrosine + 5,6,7,8-tetrahydrobiopterin => L-dopa + 4a-hydroxytetrahydrobiopterin  (cytosol)
   Genes: 100760127

89. L-Tyrosine carboxy-lyase, EC 4.1.1.25, 4.1.1.28
   H+ + L-tyrosine => CO2 + tyraminium  (cytosol)
   Genes: 100761742

90. Tyramine:oxygen oxidoreductase(deaminating)(flavin-containing) (cytosol), EC 1.4.3.21, 1.4.3.22, 1.4.3.4
   O2 + H2O + tyraminium => Ammonium + Hydrogen peroxide + (4-hydroxyphenyl)acetaldehyde  (cytosol)
   Genes: (100760815) or (100759648)

91. Tyramine Sulfotransferase
   3'-Phosphoadenosine 5'-phosphosulfate; (2R,3S,4R,5R)-5-(6-amino-9H-purin-9-yl)-4-hydroxy-2-({[(sulfonatooxy)phosphinato]oxy}methyl)oxolan-3-yl phosphate + tyraminium => H+ + adenosine 3',5'-bismonophosphate(4-) + Tyramine O-sulfate  (cytosol)
   Genes: 100769643

92. RE2124, EC 2.1.1.27
   S-Adenosyl-L-methionine + tyraminium => H+ + S-Adenosyl-L-homocysteine + N-methyltyraminium  (cytosol)

93. RE0918
   H2O + 3'-monoiodo-L-thyronine 4'-O-sulfate <=> H+ + sulfate + 3'-monoiodo-L-thyronine  (cytosol)

94. RE0908
   H2O + 3,3'-diiodo-L-thyronine 4'-O-sulfate <=> H+ + sulfate + 3,3'-diiodo-L-thyronine  (cytosol)

95. RE0912
   3'-Phosphoadenosine 5'-phosphosulfate; (2R,3S,4R,5R)-5-(6-amino-9H-purin-9-yl)-4-hydroxy-2-({[(sulfonatooxy)phosphinato]oxy}methyl)oxolan-3-yl phosphate + 3,3'-diiodo-L-thyronine => H+ + adenosine 3',5'-bismonophosphate(4-) + 3,3'-diiodo-L-thyronine 4'-O-sulfate  (cytosol)
   Genes: 100773186

96. RE3095
   Hydrogen peroxide + dopaminium(1+) <=> 2 H2O + dopamine o-quinone  (peroxisome)

97. RE2296
   Reduced glutathione + dopamine o-quinone <=> 5-S-glutathionyl-dopamine  (peroxisome)

98. RE3233
   O2 + Hordenine => H2O + N,N-dimethyldopaminequinone  (cytosol)

99. RE3263
   N,N-dimethyldopaminequinone <=> 2 H+ + N,N-dimethylindoliumolate  (cytosol)

100. RN0014
   Norepinephrine => 5 H+ + noradrenochrome  (endoplasmic reticulum)

101. Iodide:hydrogen-peroxide oxidoreductase 2, EC 1.11.1.8
   Iodine + 3-iodo-L-tyrosine => H+ + iodide + 3,5-diiodo-L-tyrosine  (cytosol)
   Genes: 100774668

102. Iodide:hydrogen-peroxide oxidoreductase 3, EC 1.11.1.8
   Hydrogen peroxide + 3-iodo-L-tyrosine + 3,5-diiodo-L-tyrosine => 2 H2O + 3,3',5-triiodo-L-thyronine + 2-aminoacrylic acid  (cytosol)
   Genes: 100774668

103. Triiodothyronine Sulfotransferase, EC 2.8.2.1
   3'-Phosphoadenosine 5'-phosphosulfate; (2R,3S,4R,5R)-5-(6-amino-9H-purin-9-yl)-4-hydroxy-2-({[(sulfonatooxy)phosphinato]oxy}methyl)oxolan-3-yl phosphate + 3,3',5-triiodo-L-thyronine => H+ + adenosine 3',5'-bismonophosphate(4-) + Triiodothyronine sulfate  (cytosol)
   Genes: (100769643) or (100764411)

104. Iodide:hydrogen-peroxide oxidoreductase 4, EC 1.11.1.8
   Hydrogen peroxide + 2 3,5-diiodo-L-tyrosine => 2 H2O + L-thyroxine + 2-aminoacrylic acid  (cytosol)
   Genes: 100774668

105. thyroid peroxidase, EC 1.11.1.8
   Hydrogen peroxide + 2 H+ + 2 iodide => 2 H2O + Iodine  (cytosol)
   Genes: 100774668

106. Iodide:hydrogen-peroxide oxidoreductase, EC 1.11.1.8
   L-tyrosine + Iodine => H+ + iodide + 3-iodo-L-tyrosine  (cytosol)
   Genes: 100774668

Genes: 100760081, 100767633, 100767929, 100759594, 100767061, 100759210, 100770626, 100768227, 100763332, 100756470, 100757371, 100755596, 100760815, 100759648, 100762926, 100771382, 100762635, 100766004, 100764526, 100774391, 100762426, 100774668, 100763954, 100769643, 100764411, 100773186, 100750340, 100755423, 100751325, 100763430, 103163585, 100751798, 100750644, 100752294, 100762102, 100774614, 100762297, 100750547, 100754678, 100762838, 100768220, 100761742, 100764118, 100757944, 100768410, 100774799, 100760127, 100764455, 100758693, 100761411